Peptide metabolism in Enterococcus faecalis UAA702
Subsystem of AGORA2 Enterococcus faecalis UAA702, a genome-scale metabolic model of Enterococcus faecalis UAA702, version 2.01. It holds 18 reactions and 2 genes.

1. Hydrolysis of L-alanyl-L-aspartate, EC 3.4.11.23
   L-alanyl-L-aspartate + Water <=> L-alanine + L-aspartate  (cytosol)
   Genes: UK1_RS14390 or UK1_RS08325
   MetaNetX MNXR63966

2. Hydrolysis of L-alanyl-L-glutamine, EC 3.4.11.23
   L-alanyl-L-glutamine + Water <=> L-alanine + L-glutamine  (cytosol)
   Genes: UK1_RS14390 or UK1_RS08325
   MetaNetX MNXR63967

3. Hydrolysis of L-alanyl-L-glutamate, EC 3.4.11.23
   L-alanyl-L-glutamate + Water <=> L-alanine + L-glutamate  (cytosol)
   Genes: UK1_RS14390 or UK1_RS08325
   MetaNetX MNXR46338

4. Hydrolysis of L-alanylglycine, EC 3.4.11.23
   L-alanylglycine + Water <=> L-alanine + Glycine  (cytosol)
   Genes: UK1_RS14390 or UK1_RS08325
   MetaNetX MNXR63968

5. Hydrolysis of L-alanyl-L-histidine, EC 3.4.11.23
   L-alanyl-L-histidine + Water <=> L-alanine + L-histidine  (cytosol)
   Genes: UK1_RS14390 or UK1_RS08325
   MetaNetX MNXR63969

6. Hydrolysis of L-alanyl-L-leucine, EC 3.4.11.23
   L-alanyl-L-leucine + Water <=> L-alanine + L-leucine  (cytosol)
   Genes: UK1_RS14390 or UK1_RS08325
   MetaNetX MNXR14387

7. Hydrolysis of L-alanyl-L-threonine, EC 3.4.11.23
   L-alanyl-L-threonine + Water <=> L-alanine + L-threonine  (cytosol)
   Genes: UK1_RS14390 or UK1_RS08325
   MetaNetX MNXR80879

8. Hydrolysis of L-methionyl-L-alanine, EC 3.4.11.23
   Water + L-methionyl-L-alanine <=> L-alanine + L-methionine  (cytosol)
   Genes: UK1_RS14390 or UK1_RS08325
   MetaNetX MNXR80876

9. Hydrolysis of Glycyl-L-methionine, EC 3.4.11.23
   Glycyl-L-methionine + Water <=> Glycine + L-methionine  (cytosol)
   Genes: UK1_RS14390 or UK1_RS08325
   MetaNetX MNXR63965

10. Hydrolysis of Glycyl-L-asparagine, EC 3.4.11.23
   Glycyl-L-asparagine + Water <=> L-asparagine + Glycine  (cytosol)
   Genes: UK1_RS14390 or UK1_RS08325
   MetaNetX MNXR63971

11. Hydrolysis of Glycyl-L-aspartate, EC 3.4.11.23
   Glycyl-L-aspartate + Water <=> L-aspartate + Glycine  (cytosol)
   Genes: UK1_RS14390 or UK1_RS08325
   MetaNetX MNXR63975

12. Hydrolysis of Glycyl-L-glutamine, EC 3.4.11.23
   Glycyl-L-glutamine + Water <=> L-glutamine + Glycine  (cytosol)
   Genes: UK1_RS14390 or UK1_RS08325
   MetaNetX MNXR63972

13. Hydrolysis of Glycyl-L-glutamate, EC 3.4.11.23
   Glycyl-L-glutamate + Water <=> L-glutamate + Glycine  (cytosol)
   Genes: UK1_RS14390 or UK1_RS08325
   MetaNetX MNXR63973

14. Hydrolysis of Glycylleucine, EC 3.4.11.2
   Glycylleucine + Water <=> Glycine + L-leucine  (cytosol)
   Genes: UK1_RS14390 or UK1_RS08325
   MetaNetX MNXR100349

15. Hydrolysis of Glycylphenylalanine, EC 3.4.11.2
   Glycylphenylalanine + Water <=> Glycine + L-phenylalanine  (cytosol)
   Genes: UK1_RS14390 or UK1_RS08325
   MetaNetX MNXR100357

16. Hydrolysis of Prolylglycine, EC 3.4.13.18
   Glycylproline + Water <=> Glycine + L-proline  (cytosol)
   Genes: UK1_RS14390 or UK1_RS08325
   MetaNetX MNXR100360

17. Hydrolysis of Glycyl-L-tyrosine, EC 3.4.11.23
   Glycyl-L-tyrosine + Water <=> Glycine + L-tyrosine  (cytosol)
   Genes: UK1_RS14390 or UK1_RS08325
   MetaNetX MNXR29607

18. Gly-Cys aminopeptidase
   Gly-Cys + Water => L-cysteine + Glycine  (cytosol)
   Genes: UK1_RS14390 or UK1_RS08325
   MetaNetX MNXR29604